Path2Models BMID000000142802: Pantothenate and CoA biosynthesis
Organism: Listeria monocytogenes SLCC5850
19 reactions and 19 genes.
The model assigns no subsystems; reactions are grouped by the KEGG pathway of their KEGG reaction, so a group may be only a fragment of its pathway. Arrows are two-way because the pipeline did not curate directions.

1. pyruvate:pyruvate acetaldehydetransferase (decarboxylating), EC 2.2.1.6, 4.1.3.18
   H(+) + 2 pyruvate ⇌ CO(2) + 2-acetyllactate  (intracellular)
   Genes: LMOSLCC5850_2046 or LMOSLCC5850_2047 or LMOSLCC5850_2068

2. 2,3-Dihydroxy-3-methylbutanoate:NADP+ oxidoreductase (isomerizing), EC 1.1.1.86
   H(+) + 2-acetyllactate + NADPH ⇌ NADP(+) + 2,3-dihydroxy-3-methylbutanoate  (intracellular)
   Genes: LMOSLCC5850_2048

3. 2,3-Dihydroxy-3-methylbutanoate hydro-lyase, EC 4.2.1.9
   2,3-dihydroxy-3-methylbutanoate ⇌ H2O + 3-methyl-2-oxobutanoate  (intracellular)
   Genes: LMOSLCC5850_2045

4. L-Valine:2-oxoglutarate aminotransferase, EC 2.6.1.42, 2.6.1.6
   3-methyl-2-oxobutanoate + L-glutamate ⇌ L-valine zwitterion + 2-oxoglutarate  (intracellular)
   Genes: LMOSLCC5850_0984

5. 5,10-Methylenetetrahydrofolate:3-methyl-2-oxobutanoate hydroxymethyltransferase, EC 2.1.2.11
   (6R)-5,10-methylenetetrahydrofolate + H2O + 3-methyl-2-oxobutanoate ⇌ (6S)-5,6,7,8-tetrahydrofolate + 2-dehydropantoate  (intracellular)
   Genes: LMOSLCC5850_1964

6. (R)-Pantoate:NADP+ 2-oxidoreductase, EC 1.1.1.169
   H(+) + NADPH + 2-dehydropantoate ⇌ NADP(+) + (R)-pantoate  (intracellular)
   Genes: LMOSLCC5850_2107

7. (R)-Pantoate:beta-alanine ligase (AMP-forming), EC 6.3.2.1
   H(+) + diphosphate(3-) + AMP + (R)-pantothenate ⇌ beta-alanine zwitterion + ATP + (R)-pantoate  (intracellular)
   Genes: LMOSLCC5850_1963

8. L-aspartate 1-carboxy-lyase (beta-alanine-forming), EC 4.1.1.11, 4.1.1.15
   H(+) + L-aspartate(1-) ⇌ CO(2) + beta-alanine zwitterion  (intracellular)
   Genes: LMOSLCC5850_0449 or LMOSLCC5850_2368 or LMOSLCC5850_2436 or LMOSLCC5850_1962

9. Pantothenate amidohydrolase, EC 3.5.1.22
   H2O + (R)-pantothenate ⇌ beta-alanine zwitterion + (R)-pantoate  (intracellular)
   Genes: LMOSLCC5850_1963

10. N-[(R)-4'-Phosphopantothenoyl]-L-cysteine carboxy-lyase, EC 4.1.1.36
   H(+) + N-[(R)-4-phosphonatopantothenoyl]-L-cysteinate ⇌ CO(2) + D-pantetheine 4'-phosphate  (intracellular)
   Genes: LMOSLCC5850_1887

11. ATP:pantothenate 4'-phosphotransferase, EC 2.7.1.33, 2.7.1.34
   H(+) + D-pantetheine 4'-phosphate + ADP ⇌ pantetheine + ATP  (intracellular)
   Genes: LMOSLCC5850_0215 or LMOSLCC5850_0925

12. ATP:pantetheine-4'-phosphate adenylyltransferase, EC 2.7.7.3
   H(+) + ATP + D-pantetheine 4'-phosphate ⇌ diphosphate(3-) + 3'-dephospho-CoA(2-)  (intracellular)
   Genes: LMOSLCC5850_2113

13. ATP:dephospho-CoA 3'-phosphotransferase, EC 2.7.1.24
   H(+) + CoA + ADP ⇌ ATP + 3'-dephospho-CoA(2-)  (intracellular)
   Genes: LMOSLCC5850_1627

14. Dephospho-CoA nucleotidohydrolase, EC 3.6.1.9
   H2O + 3'-dephospho-CoA(2-) ⇌ 2 H(+) + AMP + D-pantetheine 4'-phosphate  (intracellular)
   Genes: LMOSLCC5850_2113

15. (R)-4'-Phosphopantothenate:L-cysteine ligase, EC 6.3.2.5
   H(+) + diphosphate(3-) + AMP + N-[(R)-4-phosphonatopantothenoyl]-L-cysteinate ⇌ ATP + (R)-4'-phosphopantothenate + L-cysteine zwitterion  (intracellular)
   Genes: LMOSLCC5850_1887

16. (R)-4'-Phosphopantothenate:L-cysteine ligase, EC 6.3.2.5
   (R)-4'-phosphopantothenate + L-cysteine zwitterion + CTP(3-) ⇌ H(+) + diphosphate(3-) + CMP + N-[(R)-4-phosphonatopantothenoyl]-L-cysteinate  (intracellular)
   Genes: LMOSLCC5850_1887

17. ATP:pantothenate 4'-phosphotransferase, EC 2.7.1.33
   H(+) + N-[(R)-4-phosphonatopantothenoyl]-L-cysteinate + ADP ⇌ ATP + N-[(R)-pantothenoyl]-L-cysteinate  (intracellular)
   Genes: LMOSLCC5850_0215 or LMOSLCC5850_0925

18. ATP:pantothenate 4'-phosphotransferase, EC 2.7.1.33
   H(+) + (R)-4'-phosphopantothenate + ADP ⇌ ATP + (R)-pantothenate  (intracellular)
   Genes: LMOSLCC5850_0215 or LMOSLCC5850_0925

19. CoA:apo-[acyl-carrier-protein] pantetheinephosphotransferase, EC 2.7.8.-, 2.7.8.7
   CoA + apo-[acyl-carrier protein] ⇌ adenosine 3',5'-bisphosphate + holo-[acyl-carrier protein]  (intracellular)
   Genes: LMOSLCC5850_0886

Genes: LMOSLCC5850_0984, LMOSLCC5850_2045, LMOSLCC5850_2046, LMOSLCC5850_2047, LMOSLCC5850_2068, LMOSLCC5850_1963, LMOSLCC5850_0449, LMOSLCC5850_2368, LMOSLCC5850_2436, LMOSLCC5850_1962, LMOSLCC5850_1627, LMOSLCC5850_0886, LMOSLCC5850_0215, LMOSLCC5850_0925, LMOSLCC5850_1887, LMOSLCC5850_2107, LMOSLCC5850_1964, LMOSLCC5850_2048, LMOSLCC5850_2113